One subsystem of AGORA2 Streptococcus agalactiae MRI Z1 022, a genome-scale metabolic model of Streptococcus agalactiae MRI Z1 022, version 2.01: 476 reactions and 129 genes.

- ATP + H2O => ADP + H+ + phosphate in the cytosol. Demand for ATP, Cytosolic, no gene assigned. MetaNetX MNXR892.
- => DNA replication in the cytosol. DNA replication, encoded by SAG0140_RS112350 and SAG0140_RS118590 and unknown gene and SAG0140_RS120605 and SAG0140_RS120710 and SAG0140_RS118375 and SAG0140_RS116595 and (SAG0140_RS118500 or WP_000221690.1) and (QOR44_RS07790 [WP_000351869.1] or SAG0140_RS118495) and (SAG0140_RS117965 or SAG0140_RS122695 or SAG0140_RS112560 or WP_000609374.1 or WP_000609563.1 or SAG0140_RS122700 or SAG0140_RS112565) and SAG0140_RS116930 and SAG0140_RS116860 and (SAG0140_RS122210 or SAG0140_RS113595) and SAG0140_RS116935 and (SAG0140_RS122780 or WP_000246611.1 or SAG0140_RS121150) and SAG0140_RS113155 and (SAG0140_RS122115 or WP_001152975.1) and SAG0140_RS122020 and unknown gene and SAG0140_RS121685 and (dnaA [WP_000138202.1] or SAG0140_RS116590) and (QOR44_RS03030 [WP_001106189.1] or SAG0140_RS120230 or gyrB [WP_000134196.1]) and (WP_000196869.1 or SAG0140_RS118945 or WP_017648045.1 or WP_000734875.1).
- => Protein biosynthesis in the cytosol. Protein biosynthesis, encoded by SAG0140_RS112695 and SAG0140_RS115275 and SAG0140_RS114715 and SAG0140_RS115585 and SAG0140_RS115235 and SAG0140_RS117970 and SAG0140_RS119290 and (SAG0140_RS115245 or SAG0140_RS117765) and SAG0140_RS115195 and SAG0140_RS115300 and SAG0140_RS115200 and SAG0140_RS118155 and SAG0140_RS115240 and SAG0140_RS119605 and SAG0140_RS119545 and SAG0140_RS122165 and SAG0140_RS115220 and SAG0140_RS113065 and SAG0140_RS115230 and SAG0140_RS113605 and SAG0140_RS112690 and SAG0140_RS120800 and SAG0140_RS112875 and SAG0140_RS112140 and SAG0140_RS122430 and unknown gene and SAG0140_RS115190 and SAG0140_RS114855 and SAG0140_RS117685 and SAG0140_RS113625 and SAG0140_RS117690 and SAG0140_RS113600 and SAG0140_RS115265 and SAG0140_RS118935 and SAG0140_RS115210 and SAG0140_RS119165 and SAG0140_RS119550 and SAG0140_RS114240 and SAG0140_RS113335 and SAG0140_RS119170 and SAG0140_RS118160 and SAG0140_RS115185 and unknown gene and SAG0140_RS116650 and SAG0140_RS113305 and SAG0140_RS117960 and SAG0140_RS119230 and SAG0140_RS115225 and SAG0140_RS116060 and (SAG0140_RS114200 or SAG0140_RS119765) and SAG0140_RS116535 and SAG0140_RS119770 and SAG0140_RS119825 and SAG0140_RS112130 and unknown gene and SAG0140_RS118655 and SAG0140_RS114275 and SAG0140_RS122420 and SAG0140_RS115295 and SAG0140_RS115255 and SAG0140_RS115270 and SAG0140_RS115180 and SAG0140_RS119240 and SAG0140_RS115205 and SAG0140_RS115250 and SAG0140_RS118150 and SAG0140_RS115260 and SAG0140_RS115175 and SAG0140_RS114350 and SAG0140_RS112720 and SAG0140_RS115215 and SAG0140_RS112745 and (SAG0140_RS112355 or fmt [WP_000163893.1]) and SAG0140_RS113260 and SAG0140_RS117575 and SAG0140_RS119590 and SAG0140_RS117340.
- => RNA transcription in the cytosol. RNA transcription, encoded by SAG0140_RS119780 and SAG0140_RS119315 and SAG0140_RS122015 and SAG0140_RS119785 and SAG0140_RS119380 and unknown genes and SAG0140_RS115470 and (WP_000754611.1 or SAG0140_RS115325) and SAG0140_RS115305 and SAG0140_RS114845 and SAG0140_RS114840 and (rpoD [WP_000818341.1] or SAG0140_RS118950).
Boundary reactions, cytosol, leaves the system: 5-deoxyribose; 5-Methylthio-D-ribose; Hydroquinone; Sodium; Biotin; 5-Deoxyadenosine; teichuronic acid (GlcA + GalNac, 45 repeating unit).
Boundary reactions, cytosol, both ways: 4,5-dihydroxy-2,3-pentanedione; Produced biomass; Peptidoglycan polymer (n-1 subunits); Sulfur.
Boundary reactions, extracellular space, both ways: 1-hydroxy S-ibuprofen; 1-hydroxy S-ibuprofen-glucuronide; 1-OH-midazolam-glucuronide; 1-OH-midazolam; meso-2,6-Diaminoheptanedioate; 2-hydroxy-atorvastatin-acid / ortho-hydroxy-atorvastatin acid; 2-hydroxy-atorvastatin-acyl-glucuronide; 2-hydroxy-atorvastatin-lactone / ortho-hydroxy-atorvastatin lactone; 2-hydroxy-atorvastatin-lactone-glucuronide; 2-hydroxy-S-ibuprofen; 2-hydroxy S-ibuprofen-glucuronide; 2-Hydroxycarbamazepine; 2-Hydroxy Carbamazepine Glucuronide; 2-Hydroxymetronidazole; 2-Hydroxymetronidazole Glucuronide; 3-hydroxy S-ibuprofen; 3-hydroxy S-ibuprofen-glucuronide; 3-methoxy-acetaminophen; 3-Hydroxycarbamazepine; 3-Hydroxy Carbamazepine Glucuronide; 3-Hydroxydesloratadine; 3-Hydroxydesloratadine Glucuronide; 3-Hydroxy N-Desethylamiodarone (3-Hydroxy_MDEA) (M8); 3-Hydroxy N-Desethylamiodarone Glucuronide (3-Hydroxy_MDEA_Glc) (M15); 3-Hydroxymorphinan; 3-Hydroxymorphinan O-Glucuronide; 4-Amino-5-hydroxymethyl-2-methylpyrimidine; 4-Dehydroxytempol; 4-Dehydroxytempol 1-O-Glucuronide; 4-OH-midazolam-glucuronide; 4-Hydroxydiclofenac; 4-Hydroxydiclofenac Glucuronide; 4-Hydroxybenzyl Ketoprofen; 4-Hydroxybenzyl Ketoprofen Glucuronide; 4-Hydroxy Levamisole (M1); 4-Hydroxy Levamisole Glucuronide; 4-Hydroxymethamphetamine; 4-Hydroxymethamphetamine Glucuronide; 4-Hydroxypropanolol; 4-Hydroxypropranolol Glucuronide; 4-Hydroxytriazolam; 4-Hydroxy Triazolam Glucuronide; 4-Hydroxyvoriconazole; 4-Hydroxyvoriconazole Glucuronide; 4-OH-midazolam; 5-Hydroxy-Sulfapyridine; 5-Hydroxy-Sulfapyridine-O-Glucuronide; 5-hydroxy-fluvastatin; 5-hydroxy-fluvastatin-glucuronide; 6-beta-OH-gliclazide; 6-beta-OH-gliclazide-glucuronide; 6-hydroxy-fluvastatin; 6-hydroxy-fluvastatin-glucuronide; 7-Aminoclonazepam; 7-beta-OH-gliclazide; 7-beta-OH-gliclazide-glucuronide; 7-hydroxy-Efavirenz; 7-hydroxy-Efavirenz Glucuronide; 8,14-Dihydroxyefavirenz; 8,14-Dihydroxyefavirenz Glucuronide; 8-hydroxy-Efavirenz; 8-hydroxy-Efavirenz Glucuronide; chenodeoxycholate; N-Hydroxylated Phenacetin; N-Hydroxylated Phenacetin Glucuronide; R-6-Hydroxywarfarin; R-6-Hydroxywarfarin Glucuronate; R-7-Hydroxywarfarin; R-7-Hydroxy Warfarin Glucuronate; R-8-Hydroxywarfarin; R-8-Hydroxywarfarin Glucuronate; S-4-Hydroxywarfarin; S-4-Hydroxywarfarin Glucuronate; S-6-Hydroxywarfarin; S-6-Hydroxywarfarin Glucuronate; Acetate; Acetyl 4-Aminobenzoylglycine; Acetyl 4-Aminobenzoylglycine Glucuronide; Acetaldehyde; N-acetyl-D-glucosamine; acetaminophen/ paracetamol; Acetaminophen Glucuronide; Acetaminophen glucuronide; N-acetylneuraminate; (R)-Acetoin; Adenine; Adenosylcobalamin; L-alanine; L-alanyl-L-aspartate; L-alanyl-L-glutamine; L-alanyl-L-glutamate; L-alanylglycine; L-alanyl-L-histidine; L-alanyl-L-leucine; L-alanyl-L-threonine; 4-Hydroxyalprazolam; 4-Hydroxyalprazolam Glucuronide; Alpha-Hydroxyalprazolam; Alpha-Hydroxyalprazolam Glucuronide; Desmethylalfentanil (AM14); Desmethylalfentanil Glucuronide (AM14 Glucuronide); AM1c (cyclosporine); AM1c-glucuronide (cyclosporine); N-(4-Hydroxyphenyl)Propanamide (AM5); N-(4-Hydroxyphenyl)Propanamide Glucuronide (AM5 Glucuronide); Desmethylnoralfentanil (AM6); Desmethylnoralfentanil Glucuronide (AM6 Glucuronide); Amiodarone; Carboxylamiodarone (M12); Carboxylamiodarone Glucuronide (M19); Amiodarone Glucuronide (M16); 4-Aminobenzoylglycine; 4-Aminobenzoylglycine Glucuronide; Oxidation Product Of M3 M6; Amantadine M6 Glucuronide; 7-Amino Nitrozepam; L-arabinose; Arbutin; L-arginine; Arsenobetaine; L-asparagine; L-aspartate; atorvastatin-acid; atorvastatin-acyl-glucuronide / G2; atorvastatin-ether-glucuronide -G1; atorvastatin-lactone; atorvastatin-lactone-ether-glucuronide / G3; (Bis-(P-Hydroxyphenyl)-Pyridyl-2-Methane; Bis-(P-Hydroxy-Phenyl)-Pyridyl-2-Methane Glucuronide; BILR 355; BILR M10; BILR M12; BILR M14; BILR M15; BILR M16; BILR M7; Bosentan; Bosentan Glucuronide; Biotin; benzoate; Benzoic Acid Glucuronide; calcium(2+); S-carboxy ibuprofen; S-carboxy ibuprofen glucuronide; Carbamazepine; Carbamazepine Glucuronide; Cadmium; CD6168; CD6168 Glucuronide; cellobiose.
Boundary reactions, extracellular space, both ways: L-cysteinylglycine; Chloramphenicol; Chloramphenicol 3-Glucuronide; Choline; Cholate; Choline sulfate; Citrate; Chloride; Celecoxib; Carboxycelecoxib; Carboxycelecoxib Glucuronide; Celecoxib Glucuronide; Clopidogrel Carboxylic Acid; Clopidogrel Acyl-Beta-D-Glucuronide; Carbon dioxide; Co2+; L-Carnitine; cerivastatin-M1; cerivastatin-M23; crotonobetaine; Cu2+; cerivastatin-M1-glucuronide; cerivastatin-M23-glucuronide; L-cysteine; Clonazepam; Deaminated Amiodarone (M5); Deaminated Amiodarone Glucuronide (M14); Diclofenac; Diclofenac Acyl Glucuronide; Di-N-Desethylamiodarone (DDEA); Di-N-Desethylamiodarone Glucuronide Conjugate (DDEA_Glc); Desmethylastemizole; Desmethylastemozole Glucuronide; Gemcitabine; 2,2-Difluorodeoxyuridine; glycochenodeoxycholate; 1,4-Dihydroxy-2-naphthoate; Diacetyl; Digoxin; Digoxin 16-Glucuronide; Deleobuvir; Deleobuvir Glucuronide; 5-O-Desmethyl Donepezil; 6-O-Desmethyldonepezil; Donepezil Metabolite M11; Donepezil Metabolite M12; Donepezil Metabolite M13; Donepezil Metabolite M14; Donepezil Metabolite M9; Etravarine Dihydroxylated (M4, M5, M6); Etravarine Dihydroxylated Glucuronide; Dihydroxyvoriconazole; Dihydroxyvoriconazole Glucuronide; 2-deoxy-D-ribose; Dextrorphan; Dextrorphan O-Glucuronide; Efavirenz; Efavirenz Glucuronide; Eltrombopag; Eltrombopag Glucuronide (M2); Eltrombopag M3 (Glucuronide Conjugate); Eltrombopag M4 (Glucuronide Conjugate); Estradiol c; Estriol c; Estrone cytosol; Ethanol; Ezetimibe; Ezetimibe Glucuronide; Fe2+; Fe3+; Ferrichrome; Formate; D-Fructose; fluvastatin; fluvstatin-glucuronide; des-isopropyl-dihydro-fluvastatin-tetranor; des-isopropyl-dihydro-fluvastatin-tetranor-glucuronide; D-Galactose; galactitol; D-Glucosamine; gamma-butyrobetaine; glycocholate; glucuronide-conjugate of 3-methoxy-acetaminophen; D-glucose; D-glucuronate; L-glutamine; Galantamine; Galantamine Glucuronide; L-glutamate; Glycine; Glycyl-L-asparagine; Glycyl-L-aspartate; glycine betaine; Glycerol; Glycerol 3-phosphate; Gly-Cys; Glycyl-L-glutamine; Glycyl-L-glutamate; Glycylleucine; Glycyl-L-methionine; Glycylphenylalanine; Glycylproline; Glycyl-L-tyrosine; Gemfibrozil; Gemfibrozil 1-O-Beta-Glucuronide; Gemfibrozil M1 (4-Ring Hydroxylated Metabolite); Gemfibrozil M2 (Benzyl Alcohol Metabolite); Gemfibrozil M3 (Benzoic Acid Metabolite); M3 Glucuronide; M2 Glucuronide; M1 Glucuronide; glucuronide-thiomethyl-acetaminophen conjugate; proton; Water; Hydrogen sulfide; Hg2+; L-histidine; Hesperetin; Hesperetin 3,7-Diglucuronide; Hesperetin 3-O-Glucuronide (Aglycone Of Hesperidin); Hesperetin 3-O-Sulfate; Hesperetin 3-O-Glucuronide 7-Sulfate; Hesperetin 7-O-Glucuronide (Aglycone Of Hesperidin); Hesperetin 7-O-Sulfate; Hesperetin 7-O-Glucuronide 3-Sulfate; ibuprofen-S; ibuprofen acyl glucuronide; L-isoleucine; Indomethacin; Indomethacin Glucuronide; Indinavir; Indanyl Glucuronide M1; Isosorbide 5-Mononitrate; Isosorbide 5-Mononitrate 2-Beta-D-Glucuronide; potassium; Ketoprofen (2-(3-Benzoylphenyl)Propionic Acid); Ketoprofen Glucuronide; D-lactate; L-lactate; Lactose; L-leucine; Losartan-E3174/ losartan-M6; Losartan; Losartan-N1-glucuronide; Losartan-M4 (glucuronide derivative); Losartan-N2-glucuronide / Losartan-M7; L-lysine; Maltose; Maltohexaose; maltotriose.
Boundary reactions, extracellular space, both ways: D-Mannose; Midazolam; Midazolam Glucuronide; Midazolam-Glucuronide; D-Methionine; L-methionine; L-methionyl-L-alanine; L-methionine-R-sulfoxide; L-Methionine Sulfoxide; magnesium; Misonidazole; Misonidazole Glucuronide; Mn2+; D-Mannitol; Menaquinone 7; Menaquinone 8; Morphine; Morphine 3-Glucuronide; Morphine 6-Glucuronide; Metronidazole; Metronidazole Beta-D-Glucuronide; Sodium; Nicotinate; Nitrosochloramphenicol; Ammonium; Nisoldipine (M5); Nisoldipine (M5) Glucuronide; Norverapamil; Norverapamil Glucuronide; Nitrazepam, Benzalin, Neozepam; O2; O-Desmethylepigalantamine; O-Desmethylepigalantamine Glucuronide; O-Desmethylgalantamine; O-Desmethylgalantamine Glucuronide; Etravarine Monohydroxylated (M1, M2, M3); Etravarine Monohydroxylated Glucuronide (M7); P-Hydroxyphenobarbital; Phenobarbital O-Glucuronide; Ornithine; Lead; L-phenylalanine; Protoheme; p-hydroxyphenylpropionic acid; 3-(3-Hydroxyphenyl)Propionate Glucuronide; Phenacetin Glucuronide; hydrogenphosphate; (R)-Pantothenate; L-proline; Probenecid; Probenecid Acyl Beta-D-Glucuronide; Prontosil; Prontosil Glucuronide; Propranolol; Propranolol Glucuronide; Paroxetine Mi; Paroxetine Mii; Paroxetine Mii Glucuronide; Paroxetine Mi Glucuronide; Putrescine; pitavastatin; pitavastatin-glucuronide; pullulan (n=1200 repeat units, alpha-1,4 and alph-1,6 bounds); pravastatin; pravastatin glucuronide; Ubiquinone-8; R406; Lactam N-Glucuronide Of R406; R529; Glucuronide R529; Regorafenib; Repaglinide; Repaglinide Acyl-Beta-D-Glucuronide; D-ribose; Riboflavin; SKF 104557 (N-Despropyl Ropinirole); SKF 104557 Carbamyl Glucuronide; SKF 96990; SKF 96990 Glucuronide; Hydroxy Ropinirole; SKF 89124 Glucuronide; rosuvastatin; rosuvastatin-glucuronide; Salicin; Sb-611855 (Intermediate Of M3); Sb_Y (Intermediate Of M4); D-glucitol; SCH 488128; SCH 57871; SCH 57871 Glucuronide; L-serine; Nw 1689 (N-Dealkylated Safinamide); Nw 1689 Acyl Glucuronide; Sulfathiazole; Sulfathiazole Glucuronide; simvastatin-acyl-glucuronide; 2-Sulfamoylacetylphenol; 2-Sulfamoylacetylphenol Glucuronide; simvastatin dihydroxy acid form; SN-38; SN38 glucuronide; sulfate; Spermidine; Sulfinpyrazone; Sulfinpyrazone Glucuronide; Sulfinpyrazone Sulfone; Sulfinpyrazone Sulfone Glucuronide; Sitagliptin; Sitagliptin M3 (Ether Glucuronide Conjugate Of A Hydroxylated Derivative); Sitagliptin M4 (N-Carbomyl Glucuronide Conjugate); Succinate; Sucrose; N-(2-Methyl-3-Chlorophenyl)-Anthranilic Acid; Taurine; taurocholate; taurochenodeoxycholate; Troglitazone; Troglitazone Glucuronide; Thiamin; L-threonine; thiomethyl-sulphoxide-conjugate-acetaminophen; Tolfenamic Acid; Tolfenamic Acid 1A; Tolfenamic Acid 1B; Tolfenamic Acid 1X; Tolfenamic Acid 2; Tolfenamic Acid 2A; Tolfenamic Acid 3; Tolfenamic Acid 4; N-(2-Hydroxymethyl-3-Chlorophenyl)-Anthranilic Acid; N-(2-Hydroxymethyl-3-Chloro-4-Hydroxyphenyl)-Anthranilic Acid; N-(2-Formyl-3-Chlorophenyl) Anthranilic Acid; N-(2-Methyl-3- Chloro-4-Hydroxyphenyl)-Anthranilic Acid; Tolfenamic Acid M4A; N-(2-Methyl-3-Chloro-5-Hydroxyphenyl)-Anthranilic Acid; Tolfenamic Acid M5A; Tolfenamic Acid M5B; N-(2-Carboxy-3-Chlorophenyl)-Anthranilic Acid; N-(2-Methyl-3-Chloro-4-Metoxyphenyl)-Anthranilic Acid; Telmisartan; Telmisartan Glucuronide; thiomethyl-conjugate-acetaminophen; Tolcapone; Tolcapone N-Acetyl Amino Metabolite; Tolcapone N-Acetyl Amino Glucuronide; Tolcapone Amine Derivative; Tolcapone Amine Glucuronide; Tolcapone 3-Beta-D-Glucuronide; Tempol 1-O-Glucuronide And 4-O-Glucoside; Tempol 4-O-Glucoside.
Boundary reactions, extracellular space, both ways: Tempol 4-O-Glucuronide; Tempol Hydroxylamine; Trehalose; L-tryptophan; thiomethyl-sulphoxide-acetaminophen-glucuronide; L-tyrosine; uracil; Urea; L-valine; Xanthine; Zinc.

Genes: SAG0140_RS112350, SAG0140_RS118590, SAG0140_RS120605, SAG0140_RS120710, SAG0140_RS118375, SAG0140_RS116595, SAG0140_RS118500, WP_000221690.1, QOR44_RS07790, SAG0140_RS118495, SAG0140_RS117965, SAG0140_RS122695, SAG0140_RS112560, WP_000609374.1, WP_000609563.1, SAG0140_RS122700, SAG0140_RS112565, SAG0140_RS116930, SAG0140_RS116860, SAG0140_RS122210, SAG0140_RS113595, SAG0140_RS116935, SAG0140_RS122780, WP_000246611.1, SAG0140_RS121150, SAG0140_RS113155, SAG0140_RS122115, WP_001152975.1, SAG0140_RS122020, SAG0140_RS121685, dnaA, SAG0140_RS116590, QOR44_RS03030, SAG0140_RS120230, gyrB, WP_000196869.1, SAG0140_RS118945, WP_017648045.1, WP_000734875.1, SAG0140_RS112695, SAG0140_RS115275, SAG0140_RS114715, SAG0140_RS115585, SAG0140_RS115235, SAG0140_RS117970, SAG0140_RS119290, SAG0140_RS115245, SAG0140_RS117765, SAG0140_RS115195, SAG0140_RS115300, SAG0140_RS115200, SAG0140_RS118155, SAG0140_RS115240, SAG0140_RS119605, SAG0140_RS119545, SAG0140_RS122165, SAG0140_RS115220, SAG0140_RS113065, SAG0140_RS115230, SAG0140_RS113605, SAG0140_RS112690, SAG0140_RS120800, SAG0140_RS112875, SAG0140_RS112140, SAG0140_RS122430, SAG0140_RS115190, SAG0140_RS114855, SAG0140_RS117685, SAG0140_RS113625, SAG0140_RS117690, SAG0140_RS113600, SAG0140_RS115265, SAG0140_RS118935, SAG0140_RS115210, SAG0140_RS119165, SAG0140_RS119550, SAG0140_RS114240, SAG0140_RS113335, SAG0140_RS119170, SAG0140_RS118160, SAG0140_RS115185, SAG0140_RS116650, SAG0140_RS113305, SAG0140_RS117960, SAG0140_RS119230, SAG0140_RS115225, SAG0140_RS116060, SAG0140_RS114200, SAG0140_RS119765, SAG0140_RS116535, SAG0140_RS119770, SAG0140_RS119825, SAG0140_RS112130, SAG0140_RS118655, SAG0140_RS114275, SAG0140_RS122420, SAG0140_RS115295, SAG0140_RS115255, SAG0140_RS115270, SAG0140_RS115180, SAG0140_RS119240, SAG0140_RS115205, SAG0140_RS115250, SAG0140_RS118150, SAG0140_RS115260, SAG0140_RS115175, SAG0140_RS114350, SAG0140_RS112720, SAG0140_RS115215, SAG0140_RS112745, SAG0140_RS112355, fmt, SAG0140_RS113260, SAG0140_RS117575, SAG0140_RS119590, SAG0140_RS117340, SAG0140_RS119780, SAG0140_RS119315, SAG0140_RS122015, SAG0140_RS119785, SAG0140_RS119380, SAG0140_RS115470, WP_000754611.1, SAG0140_RS115325, SAG0140_RS115305, SAG0140_RS114845, SAG0140_RS114840, rpoD, SAG0140_RS118950

Subsystem: Exchange/demand reaction